# Oxidative phosphorylation - Geobacillus sp. Y412MC61
KEGG pathway gyc00190
Organism: Geobacillus sp. Y412MC61 (Prokaryotes > Bacteria > Bacilli > Geobacillus)
Derived from the reference map by orthology, which does not show that the pathway is active here.
Class: Metabolism > Energy metabolism

## Reactions
* Succinate + Quinone => Fumarate + Hydroquinone. Quinone + Succinate <=> Hydroquinone + Fumarate (R02164, EC 1.3.5.1). Catalysed by succinate dehydrogenase flavoprotein subunit: GYMC61_0844; succinate dehydrogenase iron-sulfur subunit: GYMC61_0845; succinate dehydrogenase cytochrome b subunit: GYMC61_0843.
* Ubiquinone + NADH + H+ => Ubiquinol + NAD+. Ubiquinone + NADH + H+ + 4 H+ <=> Ubiquinol + NAD+ + 4 H+ (R11945, EC 7.1.1.2). Catalysed by NADH-quinone oxidoreductase subunit A: GYMC61_3413; NADH-quinone oxidoreductase subunit B: GYMC61_3412; NADH-quinone oxidoreductase subunit C: GYMC61_3411; NADH-quinone oxidoreductase subunit D: GYMC61_3410; NADH-quinone oxidoreductase subunit H: GYMC61_3409; NADH-quinone oxidoreductase subunit I: GYMC61_3408; NADH-quinone oxidoreductase subunit J: GYMC61_3407; NADH-quinone oxidoreductase subunit K: GYMC61_3406; NADH-quinone oxidoreductase subunit L: GYMC61_3405; NADH-quinone oxidoreductase subunit M: GYMC61_3404; NADH-quinone oxidoreductase subunit N: GYMC61_3403.

## Other genes on the map
* GYMC61_3029: FAD-dependent pyridine nucleotide-disulphide oxidoreductase [K03885; EC 1.6.5.9]
* GYMC61_0488: Rieske (2Fe-2S) iron-sulphur domain protein [K03886; EC 7.1.1.8]
* GYMC61_1686: Rieske (2Fe-2S) iron-sulphur domain protein [K03886; EC 7.1.1.8]
* GYMC61_0489: Cytochrome b/b6 domain protein [K03887; EC 7.1.1.8]
* GYMC61_0490: cytochrome c class I [K03888; EC 7.1.1.8]
* GYMC61_1854: protoheme IX farnesyltransferase [K02257; EC 2.5.1.141]
* GYMC61_1858: cytochrome c oxidase, subunit IV [K02277; EC 7.1.1.9]
* GYMC61_1857: Cytochrome-c oxidase [K02276; EC 7.1.1.9]
* GYMC61_1856: cytochrome c oxidase, subunit I [K02274; EC 7.1.1.9]
* GYMC61_2384: cytochrome c oxidase subunit I [K02274; EC 7.1.1.9]
* GYMC61_1855: cytochrome c oxidase, subunit II [K02275; EC 7.1.1.9]
* GYMC61_2385: cytochrome c oxidase subunit II [K02275; EC 7.1.1.9]
* GYMC61_1853: cytochrome oxidase assembly [K02259; EC 1.17.99.9]
* GYMC61_3520: cytochrome aa3 quinol oxidase, subunit IV [K02829; EC 7.1.1.5]
* GYMC61_3521: cytochrome aa3 quinol oxidase, subunit III [K02828; EC 7.1.1.5]
* GYMC61_3522: cytochrome aa3 quinol oxidase, subunit I [K02827; EC 7.1.1.5]
* GYMC61_3523: quinol oxidase AA3, subunit II [K02826; EC 7.1.1.5]
* GYMC61_0579: cytochrome bd ubiquinol oxidase subunit I [K00425; EC 7.1.1.7]
* GYMC61_2910: cytochrome bd ubiquinol oxidase subunit I [K00425; EC 7.1.1.7]
* GYMC61_0578: cytochrome bd-type quinol oxidase, subunit 2 [K00426; EC 7.1.1.7]
* GYMC61_2909: cytochrome bd-type ubiquinol oxidase subunit II [K00426; EC 7.1.1.7]
* GYMC61_3417: ATP synthase F1, alpha subunit [K02111; EC 7.1.2.2, 7.2.2.1]
* GYMC61_3415: ATP synthase F1, beta subunit [K02112; EC 7.1.2.2, 7.2.2.1]
* GYMC61_3416: ATP synthase F1, gamma subunit [K02115]
* GYMC61_3418: ATP synthase F1, delta subunit [K02113]
* GYMC61_3414: ATP synthase F1, epsilon subunit [K02114]
* GYMC61_3421: ATP synthase F0, A subunit [K02108]
* GYMC61_3419: ATP synthase F0, B subunit [K02109]
* GYMC61_3420: ATP synthase F0, C subunit [K02110]
* GYMC61_0433: Inorganic diphosphatase [K01507; EC 3.6.1.1]
* GYMC61_3168: HAD-superfamily hydrolase, subfamily IA, variant 1 [K06019; EC 3.6.1.1]

## Compounds on the reference map, across all species
H2O; ATP; NAD+; NADH; Oxygen; ADP; Orthophosphate; Diphosphate; Succinate; FMN; H+; Fumarate; Ubiquinol; Ubiquinone; Cytochrome c; Triphosphate

## Modules complete in this genome
* Cytochrome bc1 complex respiratory unit (M00151)
* Cytochrome c oxidase, prokaryotes (M00155)
* Cytochrome aa3-600 menaquinol oxidase (M00416)
* F-type ATPase, prokaryotes and chloroplasts (M00157)
